Pathway: Metabolic pathways - Sinorhizobium kummerowiae (part 7 of 9)
KEGG pathway skm01100
Organism: Sinorhizobium kummerowiae (Prokaryotes > Bacteria > Alphaproteobacteria > Sinorhizobium)
The steps and any description are KEGG's general ones. This genome's genes are matched to them by orthology.

Further reactions:
- 2-Phenylacetamide <=> Phenylacetic acid. 2-Phenylacetamide + H2O <=> Phenylacetic acid + Ammonia (R02540, EC 3.5.1.4). Catalysed by amidase: PZL22_004953, PZL22_005619.
- 3-Fumarylpyruvate <=> Fumarate + Pyruvate. 3-Fumarylpyruvate + H2O <=> Fumarate + Pyruvate (R01085, EC 3.7.1.20). Catalysed by fumarylpyruvate hydrolase: PZL22_002160.
- L-Phenylalanine <=> 2-Phenylacetamide. L-Phenylalanine + Oxygen <=> 2-Phenylacetamide + CO2 (R00698, EC 1.11.1.21). Catalysed by catalase-peroxidase: katG (PZL22_005626).
- L-Tyrosine + 3,4-Dihydroxy-L-phenylalanine <=> Dopaquinone. 3,4-Dihydroxy-L-phenylalanine + L-Tyrosine + Oxygen <=> Dopaquinone + 3,4-Dihydroxy-L-phenylalanine + H2O (R02078, EC 1.14.18.1). Catalysed by tyrosinase: PZL22_005469, PZL22_005523.
- Mandelonitrile <=> Prunasin. Prunasin + H2O <=> Mandelonitrile + D-Glucose (R02558, EC 3.2.1.21). Catalysed by beta-glucosidase: PZL22_003207.
- Prunasin <=> Amygdalin. Prunasin + D-Glucose <=> Amygdalin + H2O (R02985, EC 3.2.1.21). Catalysed by beta-glucosidase: PZL22_003207.
- Quercetin <=> Isoquercitrin. Isoquercitrin + H2O <=> Quercetin + beta-D-Glucose (R13065, EC 3.2.1.21). Catalysed by beta-glucosidase: PZL22_003207.
- 4-Coumaryl alcohol <=> p-Hydroxyphenyl lignin (R04007, EC 1.11.1.21). Catalysed by catalase-peroxidase: katG.
- Coniferyl alcohol <=> Guaiacyl lignin (R02596, EC 1.11.1.21). Catalysed by catalase-peroxidase: katG.
- Sinapyl alcohol <=> Syringyl lignin (R03919, EC 1.11.1.21). Catalysed by catalase-peroxidase: katG.
- Itaconate <=> Itaconyl-CoA. ATP + Itaconate + CoA <=> ADP + Orthophosphate + Itaconyl-CoA (R02404, EC 6.2.1.5). Catalysed by succinyl-CoA synthetase alpha subunit: sucD; succinyl-CoA synthetase beta subunit: sucC.
- Glycerone phosphate <=> Methylglyoxal. Glycerone phosphate <=> Methylglyoxal + Orthophosphate (R01016, EC 4.2.3.3). Catalysed by methylglyoxal synthase: PZL22_003772.
- 2-Deoxy-5-keto-D-gluconic acid 6-phosphate <=> 2-Deoxy-5-keto-D-gluconic acid. 2-Deoxy-5-keto-D-gluconic acid + ATP <=> 2-Deoxy-5-keto-D-gluconic acid 6-phosphate + ADP (R05661, EC 2.7.1.92). Catalysed by 5-dehydro-2-deoxygluconokinase: iolC (PZL22_003971).
- D-Fructose 6-phosphate <=> D-Fructose 1,6-bisphosphate. Diphosphate + D-Fructose 6-phosphate <=> Orthophosphate + D-Fructose 1,6-bisphosphate (R00764, EC 2.7.1.90). Catalysed by diphosphate-dependent phosphofructokinase: PZL22_002527.
- D-Ribulose 5-phosphate <=> D-Ribulose. ATP + D-Ribulose <=> ADP + D-Ribulose 5-phosphate (R01526, EC 2.7.1.47). Catalysed by D-ribulokinase: PZL22_002771; D-ribulokinase: PZL22_002566.
- GTP <=> GMP. GTP + H2O <=> GMP + Diphosphate (R00426, EC 3.6.1.9). Catalysed by nucleoside triphosphate diphosphatase: mazG.
- GTP <=> Guanosine 3'-diphosphate 5'-triphosphate. ATP + GTP <=> AMP + Guanosine 3'-diphosphate 5'-triphosphate (R00429, EC 2.7.6.5). Catalysed by GTP diphosphokinase / guanosine-3',5'-bis(diphosphate) 3'-diphosphatase: PZL22_004683.
- Guanosine 3'-diphosphate 5'-triphosphate <=> Guanosine 3',5'-bis(diphosphate). Guanosine 3'-diphosphate 5'-triphosphate + H2O <=> Guanosine 3',5'-bis(diphosphate) + Orthophosphate (R03409, EC 3.6.1.11, 3.6.1.40). Catalysed by exopolyphosphatase / guanosine-5'-triphosphate,3'-diphosphate pyrophosphatase: PZL22_004366, ppx (PZL22_004805).
- Guanosine 3',5'-bis(diphosphate) <=> GDP. Guanosine 3',5'-bis(diphosphate) + H2O <=> GDP + Diphosphate (R00336, EC 3.1.7.2). Catalysed by GTP diphosphokinase / guanosine-3',5'-bis(diphosphate) 3'-diphosphatase: PZL22_004683.
- GDP <=> GTP. GTP + Pyruvate <=> GDP + Phosphoenolpyruvate (R00430, EC 2.7.1.40). Catalysed by pyruvate kinase: pyk.
- GTP <=> 3',5'-Cyclic GMP. GTP <=> 3',5'-Cyclic GMP + Diphosphate (R00434, EC 4.6.1.1). Catalysed by adenylate cyclase: PZL22_000023, PZL22_000627, cyaK (PZL22_000681), PZL22_001027, PZL22_001070, PZL22_001867, cyaD2 (PZL22_002210), cyaC (PZL22_002784), PZL22_003073, PZL22_003175, PZL22_003201, PZL22_003317, PZL22_003877, cyaD1 (PZL22_004088), PZL22_004807, PZL22_005065, PZL22_005616, PZL22_005901.
- Guanine <=> GMP. GMP + Diphosphate <=> Guanine + 5-Phospho-alpha-D-ribose 1-diphosphate (R01229, EC 2.4.2.22, 2.4.2.8). Catalysed by hypoxanthine phosphoribosyltransferase: hpt (PZL22_002955); xanthine phosphoribosyltransferase: gpt (PZL22_001810).
- Xanthine <=> Xanthosine 5'-phosphate. Xanthosine 5'-phosphate + Diphosphate <=> Xanthine + 5-Phospho-alpha-D-ribose 1-diphosphate (R02142, EC 2.4.2.22, 2.4.2.8). Catalysed by hypoxanthine phosphoribosyltransferase: hpt; xanthine phosphoribosyltransferase: gpt.
- Xanthosine 5'-phosphate <=> Xanthosine. Xanthosine 5'-phosphate + H2O <=> Xanthosine + Orthophosphate (R02719, EC 3.1.3.5). Catalysed by 5'/3'-nucleotidase: surE; 5'-nucleotidase / UDP-sugar diphosphatase: PZL22_003106.
- Xanthosine <=> Xanthine. Xanthosine + Orthophosphate <=> Xanthine + alpha-D-Ribose 1-phosphate (R02297, EC 2.4.2.1). Catalysed by purine-nucleoside phosphorylase: PZL22_003744.
- dGTP <=> dGMP. dGTP + H2O <=> dGMP + Diphosphate (R01855, EC 3.6.1.-). Catalysed by XTP/dITP diphosphohydrolase: rdgB (PZL22_003991).
- dGTP <=> Deoxyguanosine. dGTP + H2O <=> Deoxyguanosine + Triphosphate (R01856, EC 3.1.5.1). Catalysed by dGTPase: PZL22_001683.
- Deoxyguanosine <=> dGMP. dGMP + H2O <=> Deoxyguanosine + Orthophosphate (R01968, EC 3.1.3.5, 3.1.3.89). Catalysed by 5'/3'-nucleotidase: surE; 5'-nucleotidase: PZL22_004721; 5'-nucleotidase / UDP-sugar diphosphatase: PZL22_003106.
- Deoxyguanosine <=> Guanine. Deoxyguanosine + Orthophosphate <=> Guanine + 2-Deoxy-D-ribose 1-phosphate (R01969, EC 2.4.2.1). Catalysed by purine-nucleoside phosphorylase: PZL22_003744.
- Dihydrofolate <=> Folate. Dihydrofolate + NAD+ <=> Folate + NADH + H+ (R02235, EC 1.5.1.3). Catalysed by dihydrofolate reductase: PZL22_002459.
- Folate <=> Tetrahydrofolate. Tetrahydrofolate + 2 NAD+ <=> Folate + 2 NADH + 2 H+ (R00937, EC 1.5.1.3). Catalysed by dihydrofolate reductase: PZL22_002459.
- Tetrahydrofolate <=> 10-Formyltetrahydrofolate. 10-Formyltetrahydrofolate + H2O <=> Formate + Tetrahydrofolate (R00944, EC 3.5.1.10). Catalysed by formyltetrahydrofolate deformylase: purU (PZL22_003255), purU (PZL22_003713), purU (PZL22_006009).
- Folinic acid <=> 5,10-Methenyltetrahydrofolate. ATP + Folinic acid + H+ <=> ADP + Orthophosphate + 5,10-Methenyltetrahydrofolate (R02301, EC 6.3.3.2). Catalysed by 5-formyltetrahydrofolate cyclo-ligase: PZL22_003061, PZL22_003690.
- Tetrahydrofolate <=> 10-Formyltetrahydrofolate. L-Methionyl-tRNA + 10-Formyltetrahydrofolate <=> Tetrahydrofolate + N-Formylmethionyl-tRNA (R03940, EC 2.1.2.9). Catalysed by methionyl-tRNA formyltransferase: fmt (PZL22_004037).
- Tetrahydrofolate <=> 5,10-Methenyltetrahydrofolate. 5'-Phosphoribosylglycinamide + 5,10-Methenyltetrahydrofolate + H2O <=> 5'-Phosphoribosyl-N-formylglycinamide + Tetrahydrofolate (R04326, EC 2.1.2.2). Catalysed by phosphoribosylglycinamide formyltransferase 1: purN.
- Folate <=> Tetrahydrofolate. Tetrahydrofolate + 2 NADP+ <=> Folate + 2 NADPH + 2 H+ (R00940, EC 1.5.1.3). Catalysed by dihydrofolate reductase: PZL22_002459.
- Dihydrofolate <=> Folate. Dihydrofolate + NADP+ <=> Folate + NADPH + H+ (R02236, EC 1.5.1.3). Catalysed by dihydrofolate reductase: PZL22_002459.
- L-Methionine <=> Methanethiol. O-Acetyl-L-homoserine + Methanethiol <=> L-Methionine + Acetate (R00651, EC 2.5.1.49). Catalysed by O-acetylhomoserine (thiol)-lyase: PZL22_004868.
- Thiosulfate <=> Sulfite. Thiosulfate + Cyanide ion <=> Sulfite + Thiocyanate (R01931, EC 2.8.1.1). Catalysed by thiosulfate/3-mercaptopyruvate sulfurtransferase: sseA.
- AMP <=> Adenine. AMP + H2O <=> Adenine + D-Ribose 5-phosphate (R00182, EC 3.2.2.4). Catalysed by AMP nucleosidase: PZL22_004661.
- Adenosine <=> Adenine. Adenosine + Orthophosphate <=> Adenine + alpha-D-Ribose 1-phosphate (R01561, EC 2.4.2.1). Catalysed by purine-nucleoside phosphorylase: PZL22_003744; purine-nucleoside/S-methyl-5'-thioadenosine phosphorylase / adenosine deaminase: pgeF.
- AMP <=> Adenine. AMP + Diphosphate <=> Adenine + 5-Phospho-alpha-D-ribose 1-diphosphate (R00190, EC 2.4.2.7). Catalysed by adenine phosphoribosyltransferase: PZL22_002692.
- ATP <=> AMP. ATP + H2O <=> AMP + Diphosphate (R00087, EC 3.6.1.9). Catalysed by nucleoside triphosphate diphosphatase: mazG.
- ATP <=> 3',5'-Cyclic AMP. ATP <=> 3',5'-Cyclic AMP + Diphosphate (R00089, EC 4.6.1.1). Catalysed by adenylate cyclase: PZL22_000023, PZL22_000627, cyaK, PZL22_001027, PZL22_001070, PZL22_001867, cyaD2, cyaC, PZL22_003073, PZL22_003175, PZL22_003201, PZL22_003317, PZL22_003877, cyaD1, PZL22_004807, PZL22_005065, PZL22_005616, PZL22_005901.
- 3',5'-Cyclic AMP <=> AMP. 3',5'-Cyclic AMP + H2O <=> AMP (R00191, EC 3.1.4.53). Catalysed by 3',5'-cyclic-AMP phosphodiesterase: PZL22_004085.
- dATP <=> dADP. dATP + Pyruvate <=> dADP + Phosphoenolpyruvate (R01138, EC 2.7.1.40). Catalysed by pyruvate kinase: pyk.
- dADP <=> dAMP. ATP + dAMP <=> ADP + dADP (R01547, EC 2.7.4.3). Catalysed by adenylate kinase: PZL22_001536.
- dAMP <=> Deoxyadenosine. dAMP + H2O <=> Deoxyadenosine + Orthophosphate (R02088, EC 3.1.3.5, 3.1.3.89). Catalysed by 5'/3'-nucleotidase: surE; 5'-nucleotidase: PZL22_004721; 5'-nucleotidase / UDP-sugar diphosphatase: PZL22_003106.
- Deoxyadenosine <=> Deoxyinosine. Deoxyadenosine + H2O <=> Deoxyinosine + Ammonia (R02556, EC 3.5.4.4). Catalysed by adenosine deaminase: PZL22_003747.
- Deoxyadenosine <=> Adenine. Deoxyadenosine + Orthophosphate <=> Adenine + 2-Deoxy-D-ribose 1-phosphate (R02557, EC 2.4.2.1). Catalysed by purine-nucleoside phosphorylase: PZL22_003744.
- Sulfite <=> Sulfate. Sulfite + Oxygen + H2O <=> Sulfate + Hydrogen peroxide (R00533, EC 1.8.3.1). Catalysed by sulfite oxidase: PZL22_003148.
- Methanesulfonic acid <=> Sulfite. Methanesulfonic acid + Reduced FMN + Oxygen <=> FMN + Sulfite + H2O + Formaldehyde (R10206, EC 1.14.14.34, 1.14.14.5). Catalysed by FMN reductase: msuE (PZL22_000691).
- L-Methionine <=> Methanethiol. L-Methionine + H2O <=> Methanethiol + Ammonia + 2-Oxobutanoate (R00654, EC 4.4.1.11). Catalysed by methionine-gamma-lyase: PZL22_002613.
- Cob(II)yrinate a,c diamide <=> Cob(I)yrinate a,c diamide. 2 Cob(II)yrinate a,c diamide + Reduced FMN <=> 2 Cob(I)yrinate a,c diamide + FMN + 2 H+ (R05218, EC 1.16.8.-). Catalysed by cob(II)yrinic acid a,c-diamide reductase: PZL22_002006.
- Cob(I)yrinate a,c diamide <=> Adenosyl cobyrinate a,c diamide. Cob(I)yrinate a,c diamide + ATP <=> Adenosyl cobyrinate a,c diamide + Triphosphate (R05220, EC 2.5.1.17). Catalysed by cob(I)alamin adenosyltransferase: PZL22_002943; cob(I)alamin adenosyltransferase: cobO.
- 1-(5'-Phosphoribosyl)-5-amino-4-imidazolecarboxamide <=> 5-Amino-4-imidazolecarboxyamide. 1-(5'-Phosphoribosyl)-5-amino-4-imidazolecarboxamide + Diphosphate <=> 5-Amino-4-imidazolecarboxyamide + 5-Phospho-alpha-D-ribose 1-diphosphate (R04378, EC 2.4.2.7). Catalysed by adenine phosphoribosyltransferase: PZL22_002692.
- Hypoxanthine <=> Adenine. Adenine + H2O <=> Hypoxanthine + Ammonia (R01244, EC 3.5.4.2). Catalysed by adenine deaminase: PZL22_000044, ade (PZL22_002737), ade (PZL22_005156), PZL22_005158.
- Hypoxanthine <=> Deoxyinosine. Deoxyinosine + Orthophosphate <=> Hypoxanthine + 2-Deoxy-D-ribose 1-phosphate (R02748, EC 2.4.2.1). Catalysed by purine-nucleoside phosphorylase: PZL22_003744.
- IMP <=> Hypoxanthine. IMP + Diphosphate <=> Hypoxanthine + 5-Phospho-alpha-D-ribose 1-diphosphate (R01132, EC 2.4.2.8). Catalysed by hypoxanthine phosphoribosyltransferase: hpt.
- Dimethylallyl diphosphate <=> tRNA containing 6-isopentenyladenosine. Dimethylallyl diphosphate + tRNA adenine <=> Diphosphate + tRNA containing 6-isopentenyladenosine (R01122, EC 2.5.1.75). Catalysed by tRNA dimethylallyltransferase: miaA (PZL22_002451).
- 3-Methyl-2-oxobutanoic acid <=> [Dihydrolipoyllysine-residue (2-methylpropanoyl)transferase] S-(2-methylpropanoyl)dihydrolipoyllysine. 3-Methyl-2-oxobutanoic acid + Enzyme N6-(lipoyl)lysine <=> [Dihydrolipoyllysine-residue (2-methylpropanoyl)transferase] S-(2-methylpropanoyl)dihydrolipoyllysine + CO2 (R01701, EC 1.2.4.4). Catalysed by 2-oxoisovalerate dehydrogenase E1 component subunit alpha: PZL22_003249; 2-oxoisovalerate dehydrogenase E1 component subunit beta: PZL22_003250; 2-oxoisovalerate dehydrogenase E1 component: PZL22_000798.
- 2-Oxobutanoate <=> 2-(alpha-Hydroxypropyl)thiamine diphosphate. 2-Oxobutanoate + Thiamin diphosphate <=> 2-(alpha-Hydroxypropyl)thiamine diphosphate + CO2 (R10996, EC 1.2.4.4). Catalysed by 2-oxoisovalerate dehydrogenase E1 component subunit alpha: PZL22_003249; 2-oxoisovalerate dehydrogenase E1 component subunit beta: PZL22_003250; 2-oxoisovalerate dehydrogenase E1 component: PZL22_000798.
- 2-(alpha-Hydroxypropyl)thiamine diphosphate <=> Enzyme N6-(S-propyldihydrolipoyl)lysine. 2-(alpha-Hydroxypropyl)thiamine diphosphate + Enzyme N6-(lipoyl)lysine <=> Enzyme N6-(S-propyldihydrolipoyl)lysine + Thiamin diphosphate (R10997, EC 1.2.4.4). Catalysed by 2-oxoisovalerate dehydrogenase E1 component subunit alpha: PZL22_003249; 2-oxoisovalerate dehydrogenase E1 component subunit beta: PZL22_003250; 2-oxoisovalerate dehydrogenase E1 component: PZL22_000798.
- (S)-3-Methyl-2-oxopentanoic acid <=> [Dihydrolipoyllysine-residue (2-methylpropanoyl)transferase] S-(2-methylbutanoyl)dihydrolipoyllysine. (S)-3-Methyl-2-oxopentanoic acid + Enzyme N6-(lipoyl)lysine <=> [Dihydrolipoyllysine-residue (2-methylpropanoyl)transferase] S-(2-methylbutanoyl)dihydrolipoyllysine + CO2 (R04225, EC 1.2.4.4). Catalysed by 2-oxoisovalerate dehydrogenase E1 component subunit alpha: PZL22_003249; 2-oxoisovalerate dehydrogenase E1 component subunit beta: PZL22_003250; 2-oxoisovalerate dehydrogenase E1 component: PZL22_000798.
- (S)-2-Methylbutanoyl-CoA <=> [Dihydrolipoyllysine-residue (2-methylpropanoyl)transferase] S-(2-methylbutanoyl)dihydrolipoyllysine. (S)-2-Methylbutanoyl-CoA + Enzyme N6-(dihydrolipoyl)lysine <=> CoA + [Dihydrolipoyllysine-residue (2-methylpropanoyl)transferase] S-(2-methylbutanoyl)dihydrolipoyllysine (R03174, EC 2.3.1.168). Catalysed by 2-oxoisovalerate dehydrogenase E2 component (dihydrolipoyl transacylase): PZL22_003251.
- alpha-D-Glucose <=> D-Fructose (R00878, EC 5.3.1.5). Catalysed by xylose isomerase: xylA (PZL22_003210).
- D-Fructose <=> D-Fructose 6-phosphate. ATP + D-Fructose <=> ADP + D-Fructose 6-phosphate (R00760, EC 2.7.1.4). Catalysed by fructokinase: PZL22_003305, PZL22_004099.
- D-Fructose 1-phosphate <=> Glycerone phosphate. D-Fructose 1-phosphate <=> Glycerone phosphate + D-Glyceraldehyde (R02568, EC 4.1.2.13). Catalysed by fructose-bisphosphate aldolase, class I: PZL22_003071; fructose-bisphosphate aldolase, class II: fba.
- D-Mannose <=> D-Mannose 6-phosphate. Protein N(pi)-phospho-L-histidine + D-Mannose <=> Protein histidine + D-Mannose 6-phosphate (R02630, EC 2.7.1.191). Catalysed by mannose PTS system EIIA component: PZL22_003650.
- alpha-D-Glucose <=> beta-D-Glucose (R01602, EC 5.1.3.3). Catalysed by aldose 1-epimerase: PZL22_003449, PZL22_005675.
- beta-D-Glucose <=> beta-D-Glucose 6-phosphate. ATP + beta-D-Glucose <=> ADP + beta-D-Glucose 6-phosphate (R01600, EC 2.7.1.2). Catalysed by glucokinase: PZL22_003773.
- CTP <=> CMP. CTP + H2O <=> CMP + Diphosphate (R00515, EC 3.6.1.9, 3.6.1.-). Catalysed by nucleoside triphosphate diphosphatase: mazG; nucleoside triphosphate pyrophosphatase: PZL22_003612, PZL22_004202.
- CMP <=> Cytidine. CMP + H2O <=> Cytidine + Orthophosphate (R00511, EC 3.1.3.5). Catalysed by 5'/3'-nucleotidase: surE; 5'-nucleotidase / UDP-sugar diphosphatase: PZL22_003106.
- Cytidine <=> Uridine. Cytidine + H2O <=> Uridine + Ammonia (R01878, EC 3.5.4.5). Catalysed by cytidine deaminase: PZL22_003743.
- Uracil <=> Cytosine. Cytosine + H2O <=> Uracil + Ammonia (R00974, EC 3.5.4.1). Catalysed by cytosine/creatinine deaminase: PZL22_000905, PZL22_005623.
- Uracil <=> Pseudouridine 5'-phosphate. Uracil + D-Ribose 5-phosphate <=> Pseudouridine 5'-phosphate + H2O (R01055, EC 4.2.1.70). Catalysed by pseudouridylate synthase: PZL22_002054.
- CDP <=> CMP. ATP + CMP <=> ADP + CDP (R00512, EC 2.7.4.25). Catalysed by CMP/dCMP kinase: cmk (PZL22_003871).
- dCTP <=> dUTP. dCTP + H2O <=> dUTP + Ammonia (R02325, EC 3.5.4.13). Catalysed by dCTP deaminase: PZL22_004127.
- dUDP <=> dUMP. ATP + dUMP <=> ADP + dUDP (R02098, EC 2.7.4.9). Catalysed by dTMP kinase: tmk.
- L-Lysine <=> (3S)-3,6-Diaminohexanoate (R00461, EC 5.4.3.2). Catalysed by lysine 2,3-aminomutase: PZL22_003892.
- D-Lysine <=> 6-Amino-2-oxohexanoate. D-Lysine + 2-Oxo acid <=> 6-Amino-2-oxohexanoate + D-Amino acid (R02851, EC 2.6.1.21). Catalysed by D-alanine transaminase: PZL22_001624, PZL22_005685.
- L-Serine <=> Dehydroalanine. L-Serine <=> Dehydroalanine + H2O (R00590, EC 4.3.1.17). Catalysed by L-serine dehydratase: PZL22_001568.
- L-Serine <=> 5,10-Methylenetetrahydromethanopterin. L-Serine + 5,6,7,8-Tetrahydromethanopterin <=> 5,10-Methylenetetrahydromethanopterin + Glycine + H2O (R09099, EC 2.1.2.1). Catalysed by glycine hydroxymethyltransferase: PZL22_004826.
- D-Glycerate <=> 2-Hydroxy-3-oxopropanoate. D-Glycerate + NAD+ <=> 2-Hydroxy-3-oxopropanoate + NADH + H+ (R01745, EC 1.1.1.60). Catalysed by 2-hydroxy-3-oxopropionate reductase: PZL22_000598, PZL22_005775, PZL22_005867.
- D-Glycerate <=> 2-Hydroxy-3-oxopropanoate. D-Glycerate + NADP+ <=> 2-Hydroxy-3-oxopropanoate + NADPH + H+ (R01747, EC 1.1.1.60). Catalysed by 2-hydroxy-3-oxopropionate reductase: PZL22_000598, PZL22_005775, PZL22_005867.
- N-Acetyl-D-glucosamine <=> N-Acetyl-alpha-D-glucosamine 1-phosphate. N-Acetyl-D-glucosamine + ATP <=> N-Acetyl-alpha-D-glucosamine 1-phosphate + ADP (R08968, EC 2.7.1.162, 2.7.1.-). Catalysed by N-acetylmuramate 1-kinase: PZL22_003646.
- Chitobiose <=> N-Acetyl-D-glucosamine. Chitobiose + H2O <=> 2 N-Acetyl-D-glucosamine (R00022, EC 3.2.1.52). Catalysed by beta-N-acetylhexosaminidase: nagZ (PZL22_001686); hexosaminidase: PZL22_000086.
- Uroporphyrinogen I <=> Coproporphyrinogen I. Uroporphyrinogen I <=> Coproporphyrinogen I + 4 CO2 (R04972, EC 4.1.1.37). Catalysed by uroporphyrinogen decarboxylase: hemE.
- Heme <=> Heme O. Heme + H2O + trans,trans-Farnesyl diphosphate <=> Heme O + Diphosphate (R07411, EC 2.5.1.141). Catalysed by heme o synthase: PZL22_004517.
- Heme O <=> Heme A. Heme O + H2O + 2 Acceptor <=> Heme A + 2 Reduced acceptor (R07412, EC 1.17.99.9). Catalysed by heme a synthase: PZL22_004859.
- Hydroxyproline <=> L-1-Pyrroline-3-hydroxy-5-carboxylate. Hydroxyproline + NAD+ <=> L-1-Pyrroline-3-hydroxy-5-carboxylate + NADH + H+ (R03291, EC 1.5.1.2). Catalysed by pyrroline-5-carboxylate reductase: PZL22_000781, proC.
- Hydroxyproline <=> L-1-Pyrroline-3-hydroxy-5-carboxylate. Hydroxyproline + NADP+ <=> L-1-Pyrroline-3-hydroxy-5-carboxylate + NADPH + H+ (R03293, EC 1.5.1.2). Catalysed by pyrroline-5-carboxylate reductase: PZL22_000781, proC.
- alpha-D-Ribose 1-phosphate <=> D-Ribose 5-phosphate (R01057, EC 5.4.2.2, 5.4.2.7). Catalysed by phosphoglucomutase: PZL22_003163; phosphopentomutase: PZL22_003748; phosphomannomutase / phosphoglucomutase: PZL22_001336.
- UMP <=> UTP. UTP + H2O <=> UMP + Diphosphate (R00662, EC 3.6.1.9, 3.6.1.-). Catalysed by nucleoside triphosphate diphosphatase: mazG; nucleoside triphosphate pyrophosphatase: PZL22_003612, PZL22_004202.
- UMP <=> Uridine. UMP + H2O <=> Uridine + Orthophosphate (R00963, EC 3.1.3.5). Catalysed by 5'/3'-nucleotidase: surE; 5'-nucleotidase / UDP-sugar diphosphatase: PZL22_003106.
- UMP <=> Uracil. UMP + Diphosphate <=> Uracil + 5-Phospho-alpha-D-ribose 1-diphosphate (R00966, EC 2.4.2.9). Catalysed by uracil phosphoribosyltransferase: upp (PZL22_003746).
- Thiamin diphosphate <=> Thiamin triphosphate. Thiamin diphosphate + ADP <=> Thiamin triphosphate + AMP (R11319, EC 2.7.4.3). Catalysed by adenylate kinase: PZL22_001536.
- Inositol 1-phosphate <=> myo-Inositol. Inositol 1-phosphate + H2O <=> myo-Inositol + Orthophosphate (R01185, EC 3.1.3.25). Catalysed by myo-inositol-1(or 4)-monophosphatase: PZL22_000927, PZL22_000936, PZL22_001126, PZL22_003082, PZL22_004418, PZL22_005549.
- myo-Inositol <=> 2,4,6/3,5-Pentahydroxycyclohexanone. myo-Inositol + NAD+ <=> 2,4,6/3,5-Pentahydroxycyclohexanone + NADH + H+ (R01183, EC 1.1.1.18). Catalysed by myo-inositol 2-dehydrogenase / D-chiro-inositol 1-dehydrogenase: iolG (PZL22_000414), PZL22_006002.
- 2,4,6/3,5-Pentahydroxycyclohexanone <=> 3D-3,5/4-Trihydroxycyclohexane-1,2-dione. 2,4,6/3,5-Pentahydroxycyclohexanone <=> 3D-3,5/4-Trihydroxycyclohexane-1,2-dione + H2O (R02782, EC 4.2.1.44). Catalysed by inosose dehydratase: iolE (PZL22_003969), iolE (PZL22_005999).
- 3D-3,5/4-Trihydroxycyclohexane-1,2-dione <=> 5-Deoxy-D-glucuronate. 3D-3,5/4-Trihydroxycyclohexane-1,2-dione + H2O <=> 5-Deoxy-D-glucuronate (R08603, EC 3.7.1.22). Catalysed by 3D-(3,5/4)-trihydroxycyclohexane-1,2-dione acylhydrolase (decyclizing): iolD (PZL22_003970).
- 5-Deoxy-D-glucuronate <=> 2-Deoxy-5-keto-D-gluconic acid (R08503, EC 5.3.1.30). Catalysed by 5-deoxy-glucuronate isomerase: iolB (PZL22_003968).
- Menaquinone <=> Menaquinol. Menaquinone + H+ + NADH <=> Menaquinol + NAD+ (R02964, EC 1.6.5.2). Catalysed by NAD(P)H dehydrogenase (quinone): PZL22_003232; NAD(P)H dehydrogenase (quinone): wrbA (PZL22_001808), wrbA (PZL22_005279); NAD(P)H dehydrogenase (quinone): PZL22_002417.
- 4-Hydroxybenzoate <=> 3,4-Dihydroxybenzoate. 4-Hydroxybenzoate + Oxygen + NADPH + H+ <=> 3,4-Dihydroxybenzoate + NADP+ + H2O (R01298, EC 1.14.13.2). Catalysed by p-hydroxybenzoate 3-monooxygenase: pobA (PZL22_000701).
- 2-Polyprenyl-6-methoxyphenol <=> 2-Polyprenyl-6-methoxy-1,4-benzoquinone. 2-Polyprenyl-6-methoxyphenol + Oxygen <=> 2-Polyprenyl-6-methoxy-1,4-benzoquinone + H2O (R08773, EC 1.14.13.-). Catalysed by 2-octaprenyl-6-methoxyphenol hydroxylase: PZL22_001847, PZL22_003458.
- 2-Polyprenyl-6-methoxy-1,4-benzoquinone <=> 2-Polyprenyl-3-methyl-6-methoxy-1,4-benzoquinone. 2-Polyprenyl-6-methoxy-1,4-benzoquinone + S-Adenosyl-L-methionine <=> 2-Polyprenyl-3-methyl-6-methoxy-1,4-benzoquinone + S-Adenosyl-L-homocysteine (R08774). Catalysed by demethylmenaquinone methyltransferase / 2-methoxy-6-polyprenyl-1,4-benzoquinol methylase: ubiE.
- Links Ubiquinol and Ubiquinone. 2 Ubiquinol + Oxygen + 4 H+ <=> 2 Ubiquinone + 2 H2O + 4 H+ (R11325, EC 7.1.1.7). Catalysed by cytochrome bd ubiquinol oxidase subunit I: PZL22_004163; cytochrome bd ubiquinol oxidase subunit II: cydB (PZL22_004162).
- Links Ubiquinol and Ubiquinone. 2 Ubiquinol + Oxygen + 8 H+ <=> 2 Ubiquinone + 2 H2O + 8 H+ (R11335, EC 7.1.1.3). Catalysed by cytochrome o ubiquinol oxidase subunit II: cyoA (PZL22_000531); cytochrome o ubiquinol oxidase subunit I: cyoB (PZL22_000532).
- Carboxynorspermidine <=> Norspermidine. Carboxynorspermidine <=> Norspermidine + CO2 (R09082, EC 4.1.1.96). Catalysed by carboxynorspermidine decarboxylase: nspC (PZL22_000754).
- meso-2,6-Diaminoheptanedioate <=> UDP-N-acetylmuramoyl-L-alanyl-gamma-D-glutamyl-meso-2,6-diaminopimelate. ATP + UDP-N-acetylmuramoyl-L-alanyl-D-glutamate + meso-2,6-Diaminoheptanedioate <=> ADP + Orthophosphate + UDP-N-acetylmuramoyl-L-alanyl-gamma-D-glutamyl-meso-2,6-diaminopimelate (R02788, EC 6.3.2.13). Catalysed by UDP-N-acetylmuramoyl-L-alanyl-D-glutamate--2,6-diaminopimelate ligase: PZL22_002517.
- UDP-N-acetylmuramoyl-L-alanyl-gamma-D-glutamyl-meso-2,6-diaminopimelate <=> UDP-N-acetylmuramoyl-L-alanyl-D-glutamyl-6-carboxy-L-lysyl-D-alanyl-D-alanine. ATP + UDP-N-acetylmuramoyl-L-alanyl-gamma-D-glutamyl-meso-2,6-diaminopimelate + D-Alanyl-D-alanine <=> ADP + Orthophosphate + UDP-N-acetylmuramoyl-L-alanyl-D-glutamyl-6-carboxy-L-lysyl-D-alanyl-D-alanine (R04617, EC 6.3.2.10). Catalysed by UDP-N-acetylmuramoyl-tripeptide--D-alanyl-D-alanine ligase: PZL22_002516.
- UDP-N-acetylmuramoyl-L-alanyl-D-glutamyl-6-carboxy-L-lysyl-D-alanyl-D-alanine <=> Undecaprenyl-diphospho-N-acetylmuramoyl-L-alanyl-D-glutamyl-meso-2,6-diaminopimeloyl-D-alanyl-D-alanine. UDP-N-acetylmuramoyl-L-alanyl-D-glutamyl-6-carboxy-L-lysyl-D-alanyl-D-alanine + di-trans,poly-cis-Undecaprenyl phosphate <=> UMP + Undecaprenyl-diphospho-N-acetylmuramoyl-L-alanyl-D-glutamyl-meso-2,6-diaminopimeloyl-D-alanyl-D-alanine (R05630, EC 2.7.8.13). Catalysed by phospho-N-acetylmuramoyl-pentapeptide-transferase: mraY (PZL22_002515).
- Undecaprenyl-diphospho-N-acetylmuramoyl-L-alanyl-D-glutamyl-meso-2,6-diaminopimeloyl-D-alanyl-D-alanine <=> Undecaprenyl-diphospho-N-acetylmuramoyl-(N-acetylglucosamine)-L-alanyl-D-glutamyl-meso-2,6-diaminopimeloyl-D-alanyl-D-alanine. Undecaprenyl-diphospho-N-acetylmuramoyl-L-alanyl-D-glutamyl-meso-2,6-diaminopimeloyl-D-alanyl-D-alanine + UDP-N-acetyl-alpha-D-glucosamine <=> Undecaprenyl-diphospho-N-acetylmuramoyl-(N-acetylglucosamine)-L-alanyl-D-glutamyl-meso-2,6-diaminopimeloyl-D-alanyl-D-alanine + UDP (R05032, EC 2.4.1.227). Catalysed by UDP-N-acetylglucosamine--N-acetylmuramyl-(pentapeptide) pyrophosphoryl-undecaprenol N-acetylglucosamine transferase: murG (PZL22_002512).
- UDP-glucose <=> D-Glucose 1-phosphate. UDP-glucose + H2O <=> UMP + D-Glucose 1-phosphate (R00287, EC 3.6.1.9). Catalysed by nucleoside triphosphate diphosphatase: mazG.
- Sucrose <=> D-Glucose + D-Fructose. Sucrose + H2O <=> D-Fructose + D-Glucose (R00801, EC 3.2.1.20). Catalysed by alpha-glucosidase: PZL22_002738, PZL22_004287.
- UDP-glucose <=> alpha,alpha'-Trehalose 6-phosphate. UDP-glucose + alpha-D-Glucose 6-phosphate <=> UDP + alpha,alpha'-Trehalose 6-phosphate (R02737, EC 2.4.1.15). Catalysed by trehalose 6-phosphate synthase: otsA (PZL22_005773).
- Cellobiose <=> D-Glucose. Cellobiose + H2O <=> 2 D-Glucose (R00306, EC 3.2.1.21). Catalysed by beta-glucosidase: PZL22_003207.
- Cellodextrin <=> Cellobiose. Cellodextrin + (n-2) H2O <=> (n-2) D-Glucose + Cellobiose (R02887, EC 3.2.1.21). Catalysed by beta-glucosidase: PZL22_003207.
- beta-D-Glucoside <=> D-Glucose. beta-D-Glucoside + H2O <=> D-Glucose + ROH (R03527, EC 3.2.1.21). Catalysed by beta-glucosidase: PZL22_003207.
- D-Glucuronolactone <=> D-Glucarate. D-Glucuronolactone + NAD+ + 2 H2O <=> D-Glucarate + NADH + H+ (R02957, EC 1.2.1.3). Catalysed by aldehyde dehydrogenase (NAD+): PZL22_000065, PZL22_002839, PZL22_005228, PZL22_005628.
- D-Glucarate <=> 5-Dehydro-4-deoxy-D-glucarate. D-Glucarate <=> 5-Dehydro-4-deoxy-D-glucarate + H2O (R02752, EC 4.2.1.40). Catalysed by glucarate dehydratase: PZL22_005663.
- 5-Dehydro-4-deoxy-D-glucarate <=> 2,5-Dioxopentanoate. 5-Dehydro-4-deoxy-D-glucarate <=> 2,5-Dioxopentanoate + H2O + CO2 (R02279, EC 4.2.1.41). Catalysed by 5-dehydro-4-deoxyglucarate dehydratase: kdgD (PZL22_004987).
- 2,5-Dioxopentanoate <=> 2-Oxoglutarate. 2,5-Dioxopentanoate + NAD+ + H2O <=> 2-Oxoglutarate + NADH + H+ (R11768, EC 1.2.1.-). Catalysed by alpha-ketoglutaric semialdehyde dehydrogenase: PZL22_000406.
- D-Glucarate <=> 2-Dehydro-3-deoxy-D-glucarate. D-Glucarate <=> 2-Dehydro-3-deoxy-D-glucarate + H2O (R08056, EC 4.2.1.40). Catalysed by glucarate dehydratase: PZL22_005663.
- 3-Dehydro-L-gulonate <=> 3-Dehydro-L-gulonate 6-phosphate. 3-Dehydro-L-gulonate + ATP <=> 3-Dehydro-L-gulonate 6-phosphate + ADP (R07127, EC 2.7.1.53). Catalysed by L-xylulokinase: PZL22_001256.
- L-Xylulose <=> L-Xylulose 5-phosphate. ATP + L-Xylulose <=> ADP + L-Xylulose 5-phosphate (R01901, EC 2.7.1.53). Catalysed by L-xylulokinase: PZL22_001256.
- L-Arabinonate <=> 2-Dehydro-3-deoxy-L-arabinonate. L-Arabinonate <=> 2-Dehydro-3-deoxy-L-arabinonate + H2O (R02522, EC 4.2.1.25). Catalysed by L-arabonate dehydrase: araD (PZL22_000405).
- L-Arabinose <=> L-Ribulose (R01761, EC 5.3.1.4). Catalysed by L-arabinose isomerase: PZL22_000467.
- O-Succinyl-L-homoserine <=> 2-Oxobutanoate. O-Succinyl-L-homoserine + H2O <=> 2-Oxobutanoate + Succinate + Ammonia (R00999, EC 2.5.1.48). Catalysed by cystathionine gamma-synthase: metB.
- O-Succinyl-L-homoserine <=> L-Homocysteine. O-Succinyl-L-homoserine + Hydrogen sulfide <=> L-Homocysteine + Succinate (R01288, EC 2.5.1.48, 2.5.1.-). Catalysed by cystathionine gamma-synthase: metB; O-succinylhomoserine sulfhydrylase: PZL22_004126.
- Indole-3-acetaldehyde <=> Indole-3-acetate. Indole-3-acetaldehyde + NAD+ + H2O <=> Indole-3-acetate + NADH + H+ (R02678, EC 1.2.1.3). Catalysed by aldehyde dehydrogenase (NAD+): PZL22_000065, PZL22_002839, PZL22_005228, PZL22_005628.
- (Indol-3-yl)acetamide <=> Indole-3-acetate. (Indol-3-yl)acetamide + H2O <=> Indole-3-acetate + Ammonia (R03096, EC 3.5.1.4). Catalysed by amidase: PZL22_004953, PZL22_005619.
- (Indol-3-yl)acetamide <=> 3-Indoleacetonitrile. (Indol-3-yl)acetamide <=> 3-Indoleacetonitrile + H2O (R04020, EC 4.2.1.84). Catalysed by nitrile hydratase subunit alpha: nthA (PZL22_002440); nitrile hydratase subunit beta: nthB (PZL22_002439).
- Formylanthranilate <=> Anthranilate. Formylanthranilate + H2O <=> Formate + Anthranilate (R00988, EC 3.5.1.9). Catalysed by arylformamidase: PZL22_005786.
- 3-Hydroxyanthranilate <=> Cinnavalininate. 2 3-Hydroxyanthranilate + 4 Oxygen <=> Cinnavalininate + 2 Superoxide + 2 Hydrogen peroxide + 2 H+ (R02670, EC 1.11.1.21, 1.11.1.6). Catalysed by catalase: PZL22_000785, PZL22_001880, katA; catalase-peroxidase: katG.
- Nicotinate D-ribonucleotide <=> Nicotinate. Nicotinate D-ribonucleotide + Diphosphate + ADP + Orthophosphate <=> Nicotinate + 5-Phospho-alpha-D-ribose 1-diphosphate + ATP + H2O + H+ (R01724, EC 6.3.4.21). Catalysed by nicotinate phosphoribosyltransferase: pncB (PZL22_004184).
- Nicotinate <=> Nicotinamide. Nicotinamide + H2O <=> Nicotinate + Ammonia (R01268, EC 3.5.1.19). Catalysed by nicotinamidase/pyrazinamidase: pncA (PZL22_004183).
- Nicotinate D-ribonucleotide <=> Deamino-NAD+. Deamino-NAD+ + H2O <=> AMP + Nicotinate D-ribonucleotide (R03004, EC 3.6.1.22, 3.6.1.9). Catalysed by NAD+ diphosphatase: nudC (PZL22_003842); nucleoside triphosphate diphosphatase: mazG.
